One subsystem of Model Exported from COBRA Toolbox (emilpaulitz/PCM), a genome-scale metabolic model of Arabidopsis thaliana: 12 reactions and 5 genes.

1. Phosphoglucomutase, EC 5.4.2.2
   beta-D-glucose 6-phosphate + 0.0440892 prot_O49299 → Glucose 1-phosphate  (chloroplast)
   Genes: PGM3

2. Phosphoglucomutase (reversible), EC 5.4.2.2
   Glucose 1-phosphate + 0.129981 prot_O49299 → beta-D-glucose 6-phosphate  (chloroplast)
   Genes: PGM3

3. Phosphoglucomutase, EC 5.4.2.2
   beta-D-glucose 6-phosphate + 0.0443063 prot_Q9SGC1 → Glucose 1-phosphate  (chloroplast)
   Genes: PGM2

4. Phosphoglucomutase (reversible), EC 5.4.2.2
   Glucose 1-phosphate + 0.130621 prot_Q9SGC1 → beta-D-glucose 6-phosphate  (chloroplast)
   Genes: PGM2

5. Phosphoglucomutase, EC 5.4.2.2
   beta-D-glucose 6-phosphate + 0.0474518 prot_Q9SCY0 → Glucose 1-phosphate  (chloroplast)
   Genes: PGM

6. Phosphoglucomutase (reversible), EC 5.4.2.2
   Glucose 1-phosphate + 0.139895 prot_Q9SCY0 → beta-D-glucose 6-phosphate  (chloroplast)
   Genes: PGM

7. alpha-D-glucose 1,6-phosphomutase, EC 5.4.2.2
   2 H+, proton + Glucose 1-phosphate + 0.139895 prot_Q9SCY0 → D-Glucose 6-phosphate  (chloroplast)
   Genes: PGM

8. alpha-D-glucose 1,6-phosphomutase (reversible), EC 5.4.2.2
   D-Glucose 6-phosphate + 0.0474518 prot_Q9SCY0 → 2 H+, proton + Glucose 1-phosphate  (chloroplast)
   Genes: PGM

9. UDPG pyrophosphorylase, EC 2.7.7.9
   Uridine triphosphate + H+, proton + Glucose 1-phosphate + 0.0435603 prot_F4IY62 → Diphosphate, Pyrophosphate + UDP-Glucose  (chloroplast)
   Genes: UGP3

10. UDPG pyrophosphorylase (reversible), EC 2.7.7.9
   Diphosphate, Pyrophosphate + UDP-Glucose + 0.0435603 prot_F4IY62 → Uridine triphosphate + H+, proton + Glucose 1-phosphate  (chloroplast)
   Genes: UGP3

11. alpha-D-Glucose 6-phosphate ketol-isomerase, EC 5.3.1.9
   alpha-D-Glucose 6-phosphate + 0.00559293 prot_Q8H103 → D-Fructose 6-phosphate  (chloroplast)
   Genes: PGI1

12. alpha-D-Glucose 6-phosphate ketol-isomerase (reversible), EC 5.3.1.9
   D-Fructose 6-phosphate + 0.028653 prot_Q8H103 → alpha-D-Glucose 6-phosphate  (chloroplast)
   Genes: PGI1

Subsystem: MetaCyc:sucrose degradation II (sucrose synthase)